# Teichoic acid biosynthesis - Brucella abortus bv. 1 9-941
KEGG pathway bmb00552
Organism: Brucella abortus bv. 1 9-941 (Prokaryotes > Bacteria > Alphaproteobacteria > Brucella)
Derived from the reference map by orthology, which does not show that the pathway is active here.
Class: Metabolism > Glycan biosynthesis and metabolism

[Reactions]
* di-trans,poly-cis-Undecaprenyl diphosphate => di-trans,poly-cis-Undecaprenyl phosphate. di-trans,poly-cis-Undecaprenyl diphosphate + H2O <=> di-trans,poly-cis-Undecaprenyl phosphate + Orthophosphate (R05627, EC 3.6.1.27). Catalysed by undecaprenyl-diphosphatase: BruAb2_0982.
